Ornithine degradation (cytosolic) in Homo sapiens
Subsystem of S1SBMLmodel (Benjamin-Reyes-S/Microbiome_Knowledge_Graph_Use_Cases), a genome-scale metabolic model of Homo sapiens. It holds 4 reactions and 9 genes.

- H + L-Ornithine => CO2 + Putrescine in the cytosol. ORNDC L-Ornithine --> Putrescine + CO2 (EC 4.1.1.17, 4.1.1.19, 4.1.1.86), encoded by ODC1.
- H2O + Oxygen + Putrescine => Hydrogen peroxide + Ammonia + 4-Aminobutyraldehyde in the cytosol. PTRCOX1 Putrescine + Oxygen + H2O --> 4-Aminobutyraldehyde + Ammonia + Hydrogen peroxide (EC 1.4.3.22, 1.4.3.10, 1.4.3.21, 1.4.3.6), encoded by AOC1 or AOC3 or AOC2.
- H2O + NADP + 4-Aminobutyraldehyde => 2 H + NADPH + 4-Aminobutanoate in the cytosol. r0464c MitoCore 4-Aminobutyraldehyde + NADP+ + H2O --> 4-Aminobutanoate + NADPH + H+ (EC 1.2.1.3), encoded by ALDH7A1 or ALDH9A1 or ALDH3A2 or ALDH2 or ALDH1B1.
- H2O + NAD + 4-Aminobutyraldehyde => 2 H + NADH + 4-Aminobutanoate in the cytosol. ABUTD 4-Aminobutyraldehyde + NAD+ + H2O --> 4-Aminobutanoate + NADH + H+ (EC 1.2.1.3, 1.2.1.19), encoded by ALDH7A1 or ALDH9A1 or ALDH3A2 or ALDH2 or ALDH1B1.

Genes: ODC1, AOC1, AOC3, AOC2, ALDH7A1, ALDH9A1, ALDH3A2, ALDH2, ALDH1B1